Vitamin B12 metabolism in Acinetobacter baumannii ABNIH5
Subsystem of AGORA2 Acinetobacter baumannii ABNIH5, a genome-scale metabolic model of Acinetobacter baumannii ABNIH5, version 2.01. It holds 13 reactions and 8 genes.

1. Cobinamide adenyltransferase, EC 2.5.1.17
   ATP + Cobinamide + H+ ⇌ Adenosyl cobinamide + triphosphate(5-)  (cytosol)
   MetaNetX MNXR81868

2. Adenosyl cobinamide kinase, EC 2.7.1.156
   Adenosyl cobinamide + ATP → Adenosyl cobinamide phosphate + ADP + H+  (cytosol)
   Genes: Acinetobacter_baumannii_ABNIH5__.RAST.CDS.2930
   MetaNetX MNXR81559

3. Adenosyl cobinamide phosphate guanyltransferase, EC 2.7.1.156
   Adenosyl cobinamide phosphate + GTP + H+ → Adenosine-GDP-cobinamide + Diphosphate  (cytosol)
   Genes: 1094469.3.2844_35.peg
   MetaNetX MNXR356

4. Adenosylcobalamin 5-phosphate synthase, EC 3.1.3.73
   Adenosine-GDP-cobinamide + N1-(alpha-D-ribosyl)-5,6-dimethylbenzimidazole → Adenosylcobalamin + GMP + H+  (cytosol)
   Genes: 1094469.3.2848_38.peg
   MetaNetX MNXR81563

5. Adenosyl cobinamide kinase (GTP), EC 2.7.1.156
   Adenosyl cobinamide + GTP → Adenosyl cobinamide phosphate + GDP + H+  (cytosol)
   Genes: Acinetobacter_baumannii_ABNIH5__.RAST.CDS.2930
   MetaNetX MNXR85460

6. Oxygen Independent coproporphyrinogen-III oxidase, EC 1.3.99.22
   2 S-Adenosyl-L-methionine + Coproporphyrinogen III → 2 CO2 + 2 5-Deoxyadenosine + 2 L-methionine + Protoporphyrinogen IX  (cytosol)
   MetaNetX MNXR1273

7. protoporphyrinogen oxidase (anaerobic), EC 1.3.3.4
   3 Fumarate + Protoporphyrinogen IX → Protoporphyrin + 3 Succinate  (cytosol)
   MetaNetX MNXR69778

8. cob(I)yrinic acid a,c-diamide adenosyltransferase, EC 2.5.1.17
   ATP + Cob(I)yrinate a,c diamide + H+ → Adenosyl cobyrinate diamide + triphosphate(5-)  (cytosol)
   Genes: 1094469.3.1045_30.peg
   MetaNetX MNXR82082

9. alpha-ribazole 5-phosphate phosphatase, EC 3.1.3.-
   N1-(5-Phospho-alpha-D-ribosyl)-5,6-dimethylbenzimidazole + H2O → phosphate + N1-(alpha-D-ribosyl)-5,6-dimethylbenzimidazole  (cytosol)
   Genes: Acinetobacter_baumannii_ABNIH5__.RAST.CDS.3710 or Acinetobacter_baumannii_ABNIH5__.RAST.CDS.2932
   MetaNetX MNXR4671

10. S adenosyl L methionine uroporphyrinogen III C methyltransferase
   S-Adenosyl-L-methionine + Uroporphyrinogen III ⇌ S-Adenosyl-L-homocysteine + H+ + Precorrin 1  (cytosol)
   Genes: Acinetobacter_baumannii_ABNIH5__.RAST.CDS.2216
   MetaNetX MNXR5475

11. S adenosyl L methionine precorrin 1 C methyltransferase
   S-Adenosyl-L-methionine + Precorrin 1 ⇌ S-Adenosyl-L-homocysteine + dihydrosirohydrochlorin  (cytosol)
   Genes: Acinetobacter_baumannii_ABNIH5__.RAST.CDS.2216
   MetaNetX MNXR6043

12. sirohydrochlorin dehydrogenase (NAD), EC 1.3.1.76, 2.1.1.107
   dihydrosirohydrochlorin + NAD+ → H+ + NADH + sirohydrochlorin  (cytosol)
   Genes: 1094469.3.2142_1_2.peg or 1094469.3.2142_1_2.peg
   MetaNetX MNXR69898

13. sirohydrochlorin ferrochelatase, EC 2.1.1.107, 1.3.1.76, 4.99.1.4
   Fe2+ + sirohydrochlorin → 3 H+ + Siroheme  (cytosol)
   Genes: Acinetobacter_baumannii_ABNIH5__.RAST.CDS.2216
   MetaNetX MNXR69900

Genes: 1094469.3.2844_35.peg, Acinetobacter_baumannii_ABNIH5__.RAST.CDS.2930, 1094469.3.2848_38.peg, 1094469.3.1045_30.peg, Acinetobacter_baumannii_ABNIH5__.RAST.CDS.2216, Acinetobacter_baumannii_ABNIH5__.RAST.CDS.3710, Acinetobacter_baumannii_ABNIH5__.RAST.CDS.2932, 1094469.3.2142_1_2.peg